AGORA2 Helicobacter pylori India7: Purine synthesis
Organism: Helicobacter pylori India7
11 reactions and 6 genes.
Reactions are grouped by the subsystem they have in other AGORA2 strains.

- N6-(1,2-Dicarboxyethyl)-AMP <=> AMP + Fumarate in the cytoplasm. adenylsuccinate lyase (EC 4.3.2.2), encoded by WP_000893888.1 or HPIN_RS05265 or HPIN_RS05265 or WP_000893888.1.
- (S)-2-[5-Amino-1-(5-phospho-D-ribosyl)imidazole-4-carboxamido]succinate <=> 5-Amino-1-(5-Phospho-D-ribosyl)imidazole-4-carboxamide + Fumarate in the cytoplasm. adenylosuccinate lyase (EC 4.3.2.2), encoded by WP_000893888.1 or HPIN_RS05265 or WP_000893888.1 or HPIN_RS05265.
- 10-Formyltetrahydrofolate + 5-Amino-1-(5-Phospho-D-ribosyl)imidazole-4-carboxamide <=> 5-Formamido-1-(5-phospho-D-ribosyl)imidazole-4-carboxamide + 5,6,7,8-Tetrahydrofolate in the cytoplasm. Phosphoribosylaminoimidazolecarboxamide Formyltransferase (EC 2.1.2.3), no gene assigned.
- H2O + IMP <=> 5-Formamido-1-(5-phospho-D-ribosyl)imidazole-4-carboxamide in the cytoplasm. IMP Cyclohydrolase (EC 2.1.2.3, 3.5.4.10), no gene assigned.
- L-glutamine + H2O + 5-Phospho-alpha-D-ribose 1-diphosphate => L-glutamate + Diphosphate + 5-Phospho-beta-D-ribosylamine in the cytoplasm. Glutamine Phosphoribosyldiphosphate Amidotransferase (EC 2.4.2.14), encoded by HPIN_RS06475 or WP_000651793.1.
- ATP + Glycine + 5-Phospho-beta-D-ribosylamine => ADP + N1-(5-Phospho-D-ribosyl)glycinamide + H+ + phosphate in the cytoplasm. phosphoribosylglycinamide synthetase (EC 6.3.4.13), encoded by 907238.3.1273.peg.
- 10-Formyltetrahydrofolate + N1-(5-Phospho-D-ribosyl)glycinamide => N2-Formyl-N1-(5-phospho-D-ribosyl)glycinamide + H+ + 5,6,7,8-Tetrahydrofolate in the cytoplasm. phosphoribosylglycinamide formyltransferase, irreversible (EC 2.1.2.2), no gene assigned.
- ATP + N2-Formyl-N1-(5-phospho-D-ribosyl)glycinamide + L-glutamine + H2O => ADP + 2-(Formamido)-N1-(5-phospho-D-ribosyl)acetamidine + L-glutamate + H+ + phosphate in the cytoplasm. Phosphoribosylformylglycinamidine Synthase (EC 6.3.5.3), no gene assigned.
- ATP + 2-(Formamido)-N1-(5-phospho-D-ribosyl)acetamidine => ADP + 5-amino-1-(5-phospho-D-ribosyl)imidazole + 2 H+ + phosphate in the cytoplasm. phosphoribosylaminoimidazole synthase (EC 6.3.3.1), encoded by 907238.3.1096_11.peg.
- 5-amino-1-(5-phospho-D-ribosyl)imidazole + ATP + Bicarbonate => 5-amino-1-(5-phospho-D-ribosyl)imidazole-4-carboxylate + ADP + H+ + phosphate in the cytoplasm. Phosphoribosylaminoimidazole carboxylase (EC 4.1.1.21), no gene assigned.
- 5-amino-1-(5-phospho-D-ribosyl)imidazole-4-carboxylate + L-aspartate + ATP => (S)-2-[5-Amino-1-(5-phospho-D-ribosyl)imidazole-4-carboxamido]succinate + ADP + H+ + phosphate in the cytoplasm. phosphoribosylaminoimidazolesuccinocarboxamide synthase (EC 6.3.2.6), no gene assigned.